1778.48 (emmamglass/ProbioticsAndWomensHealth): Tetracycline biosynthesis
Organism: Mycobacterium gordonae
3 reactions and 4 genes.
The model file names no subsystems; reactions are grouped by the subsystem or pathway that their identifiers have in BiGG, VMH, KEGG or MetaCyc, so a group may be only a fragment of its pathway.
The model names genes by KEGG entries, such as msa:Mycsm_04325. These are probably homologs, not this organism's own genes.

1. S-adenosyl-L-methionine:pretetramid C-methyltransferase, EC 2.1.1.-, 2.1.1.M31
   1,3,10,11,12-pentahydroxytetracene-2-carboxamide + S-Adenosyl-L-methionine → 6-Methylpretetramide + S-Adenosyl-homocysteine + H+  (cytosol)
   Genes: msa:Mycsm_04325

2. 6-methylpretetramide,NADPH:oxygen oxidoreductase (4-hydroxylating), EC 1.14.-.-, 1.14.13.232
   NADPH + O2 + H+ + 6-Methylpretetramide → 4-Hydroxy-6-methylpretetramide + H2O + NADP  (cytosol)
   Genes: sfa:Sfla_5329 or ag:AAZ78329

3. 4-Keto-Anhydrotetracycline:Fadh2 Oxidoreductase (7-Halogenating), EC 1.14.14.-
   2 4-Dedimethylamine-4-oxo-anhydro-7-Cl-tetracycline + 2 H2O ⇌ 2 4-Dedimethylamino-4-oxo-anhydrotetracycline + H2O2 + 2 Cl-  (cytosol)
   Genes: samy:DB32_006707

Genes: msa:Mycsm_04325, sfa:Sfla_5329, ag:AAZ78329, samy:DB32_006707